Core_model_1_0_0_alpha (Subasree514/Flux_Simulations): L-proline biosynthesis II (from arginine)
Organism: an organism or community that the file does not name
6 reactions.

- L-ORNITHINE + CARBAMOYL-P ⇌ H+ + Pi + L-CITRULLINE in the plastid. ORNCARBAMTRANSFER-RXN:Ornithine carbamoyltransferase (EC 2.1.3.3), no gene assigned.
- 2-KETOGLUTARATE + L-ORNITHINE ⇌ L GLUTAMATE GAMMA SEMIALDEHYDE + L-Glutamate in the mitochondrion. ORNITHINE-GLU-AMINOTRANSFORASE-RXN:Ornithine--oxo-acid aminotransferase (EC 2.6.1.13), no gene assigned.
- L GLUTAMATE GAMMA SEMIALDEHYDE ⇌ H+ + L-DELTA-PYRROLINE_5-CARBOXYLATE + H2O in the mitochondrion. SPONTPRO-RXN:NIL, no gene assigned.
- L-GLUTAMATE-GAMMA-SEMIALDEHYDE_c ⇌ L-DELTA1-PYRROLINE-5-CARBOXYLATE_c + H2O in the cytoplasm. SPONTPRO-RXN:NIL, no gene assigned.
- H+ + NADPH + L-DELTA1-PYRROLINE-5-CARBOXYLATE_c → NADP + L-Proline in the cytoplasm. PYRROLINECARBREDUCT-RXN:Pyrroline-5-carboxylate reductase (EC 1.5.1.2), no gene assigned.
- H+ + NADH + L-DELTA1-PYRROLINE-5-CARBOXYLATE_c → NAD + L-Proline in the cytoplasm. PYRROLINECARBREDUCT-RXN:Pyrroline-5-carboxylate reductase (EC 1.5.1.2), no gene assigned.